SRR9205709.asm1 (Gibbons-Lab/2021_microbiome_course_data): Mannan Metabolism
Organism: an organism or community that the file does not name
3 reactions and 1 gene.
The model file names no subsystems; reactions are grouped by the subsystem or pathway that their identifiers have in BiGG, VMH, KEGG or MetaCyc, so a group may be only a fragment of its pathway.

1. Mannase
   H2O + Mannotetraose → D-Mannose + Mannotriose (beta-1,4)  (cytosol)
   Genes: k141_29_126
   MetaNetX MNXR101388

2. Mannase
   H2O + Mannotriose (beta-1,4) → D-Mannose + Mannobiose (beta-1,4)  (cytosol)
   Genes: k141_29_126
   MetaNetX MNXR101387

3. Mannase
   H2O + Mannobiose (beta-1,4) → 2 D-Mannose  (cytosol)
   Genes: k141_29_126
   MetaNetX MNXR101386